Veillonella_4 (cgj-tang/MAMBO_MCMC_run): Vitamin B6 metabolism
Organism: an organism or community that the file does not name
7 reactions and 3 genes.
The model file names no subsystems; reactions are grouped by the subsystem or pathway that their identifiers have in BiGG, VMH, KEGG or MetaCyc, so a group may be only a fragment of its pathway.

reaction | equation | compartment | EC | gene rule | PMID
rxn00124_c0: ATP:pyridoxal 5'-phosphotransferase | ATP + Pyridoxal <-> ADP + Pyridoxal phosphate | cytosol_0 | 2.7.1.35 | kb|g.1737.peg.1719 | -
rxn01807_c0: ATP:pyridoxal 5'-phosphotransferase | ATP + PM <-> ADP + Pyridoxamine phosphate | cytosol_0 | 2.7.1.35 | kb|g.1737.peg.1719 | -
rxn01396_c0: ATP:pyridoxal 5'-phosphotransferase | ATP + Pyridoxol <-> ADP + Pyridoxine phosphate | cytosol_0 | 2.7.1.-, 2.7.1.35 | kb|g.1737.peg.1719 | -
rxn03446_c0: O-Phospho-4-hydroxy-L-threonine phospho-lyase (adding water) | H2O + 4-(Phosphonooxy)-threonine -> Phosphate + H+ + 4-Hydroxy-L-threonine | cytosol_0 | 4.2.3.1 | kb|g.1737.peg.21 | -
rxn01331_c0: D-erythrose 4-phosphate:NAD+ oxidoreductase | H2O + NAD + D-Erythrose4-phosphate -> NADH + 2 H+ + 4-Phosphoerythronate | cytosol_0 | 1.2.1.72 | kb|g.1737.peg.974 | -
rxn05116_c0: rxn05116 | H+ + 2-Amino-3-oxo-4-phosphonooxybutyrate -> CO2 + 3-Amino-2-oxopropyl phosphate | cytosol_0 | - | unknown gene | -
rxn05144_c0: rxn05144 | L-Glutamine + Glyceraldehyde3-phosphate + D-Ribulose5-phosphate -> 3 H2O + Phosphate + Pyridoxal phosphate + L-Glutamate + 2 H+ | cytosol_0 | - | unknown gene | -